One subsystem of Path2Models BMID000000141982, a genome-scale metabolic model of Wolinella succinogenes (strain ATCC 29543 / DSM 1740 / LMG 7466 / NCTC 11488 / FDC 602W): 1 reaction and 1 gene.
The model assigns no subsystems; reactions are grouped by the KEGG pathway of their KEGG reaction, so a group may be only a fragment of its pathway. Arrows are two-way because the pipeline did not curate directions.

1. (1S,2R)-1-C-(indol-3-yl)glycerol 3-phosphate D-glyceraldehyde-3-phosphate-lyase, EC 4.1.2.8, 4.2.1.20
   indole + D-glyceraldehyde 3-phosphate <=> (1S,2R)-1-C-(indol-3-yl)glycerol 3-phosphate(2-)  (intracellular)
   Genes: WS1827

Subsystem: Benzoxazinoid biosynthesis